One subsystem of AGORA2 Staphylococcus aureus M1119, a genome-scale metabolic model of Staphylococcus aureus M1119, version 2.01: 190 reactions and 147 genes (part 2 of 2).

89. Glycyl-L-proline transport via ABC system
   ATP [cytosol] + Glycylproline [extracellular space] + H2O [cytosol] => ADP [cytosol] + Glycylproline [cytosol] + H+ [cytosol] + phosphate [cytosol]
   Genes: (U5U_RS11830 or U5U_RS11850) or (U5U_RS11820 or U5U_RS11860) or (U5U_RS11845 or U5U_RS11825) or U5U_RS05410 or (U5U_RS07735 or U5U_RS11840 or U5U_RS11835)

90. Glycyl-L-tyrosine transport via ABC system
   ATP [cytosol] + Glycyl-L-tyrosine [extracellular space] + H2O [cytosol] => ADP [cytosol] + Glycyl-L-tyrosine [cytosol] + H+ [cytosol] + phosphate [cytosol]
   Genes: (U5U_RS11830 or U5U_RS11850) or (U5U_RS11860 or U5U_RS11820) or (U5U_RS11845 or U5U_RS11825) or U5U_RS05410 or (U5U_RS07735 or U5U_RS11835 or U5U_RS11840)

91. Glycine Reversible Transport via Proton Symport
   Glycine [extracellular space] + H+ [extracellular space] <=> Glycine [cytosol] + H+ [cytosol]
   Genes: 1158470.3.2211_7.peg or 1158470.3.227_7.peg

92. H2O Transport via Diffusion
   H2O [extracellular space] <=> H2O [cytosol]

93. h2s transport (diffusion)
   Hydrogen sulfide [extracellular space] <=> Hydrogen sulfide [cytosol]

94. Heme transport via ABC system, EC 3.6.3.41
   ATP [cytosol] + H2O [cytosol] + Protoheme [extracellular space] => ADP [cytosol] + H+ [cytosol] + Protoheme [cytosol] + phosphate [cytosol]
   Genes: (U5U_RS09255 or U5U_RS07135 or U5U_RS12065) and U5U_RS09250 and U5U_RS09245

95. Mercury (Hg+2) ABC transporter
   ATP [cytosol] + H2O [cytosol] + Hg2+ [cytosol] => ADP [cytosol] + H+ [cytosol] + Hg2+ [extracellular space] + phosphate [cytosol]
   Genes: U5U_RS05850

96. Transport of L-Histidine by Y+ Transporter
   L-histidine [cytosol] <=> L-histidine [extracellular space]
   Genes: 1158470.3.106_16.peg

97. L-isoleucine reversible transport via proton symport
   H+ [extracellular space] + L-isoleucine [extracellular space] <=> H+ [cytosol] + L-isoleucine [cytosol]
   Genes: U5U_RS13935 or U5U_RS07485 or U5U_RS08070

98. Transport of L-Isoleucine  via Sodium Symport
   L-isoleucine [extracellular space] + Sodium [extracellular space] => L-isoleucine [cytosol] + Sodium [cytosol]
   Genes: 1158470.3.1861_27.peg or 1158470.3.792_27.peg

99. Inosine Transport in via Proton Symport, Reversible
   H+ [extracellular space] + Inosine [extracellular space] <=> H+ [cytosol] + Inosine [cytosol]
   Genes: U5U_RS09610

100. Lactose transport via PEP:Pyr PTS, EC 2.8.3.1
   Lactose [extracellular space] + Phosphoenolpyruvate [cytosol] => Lactose 6-phosphate [cytosol] + Pyruvate [cytosol]
   Genes: U5U_RS09320 or U5U_RS09325 or U5U_RS09320

101. L-leucine reversible transport via proton symport
   H+ [extracellular space] + L-leucine [extracellular space] <=> H+ [cytosol] + L-leucine [cytosol]
   Genes: U5U_RS08070 or U5U_RS07485 or U5U_RS13935

102. Transport of L-Leucine via Sodium Symport
   L-leucine [extracellular space] + Sodium [extracellular space] => L-leucine [cytosol] + Sodium [cytosol]
   Genes: 1158470.3.1861_27.peg or 1158470.3.792_27.peg

103. L-lysine transport out via proton antiport (cytoplasm to extracellular)
   H+ [extracellular space] + L-lysine [cytosol] => H+ [cytosol] + L-lysine [extracellular space]
   Genes: U5U_RS11010

104. L-Lactate Reversible Transport via Proton Symport
   H+ [extracellular space] + L-lactate [extracellular space] <=> H+ [cytosol] + L-lactate [cytosol]
   Genes: U5U_RS07110 or U5U_RS04920

105. na1[c]/malate symporter
   L-malate [extracellular space] + Sodium [extracellular space] <=> L-malate [cytosol] + Sodium [cytosol]
   Genes: U5U_RS06525

106. L-malate reversible transport via proton symport
   H+ [extracellular space] + L-malate [extracellular space] <=> H+ [cytosol] + L-malate [cytosol]
   Genes: U5U_RS06525

107. maltohexaose transport via ABC system
   ATP [cytosol] + H2O [cytosol] + Maltohexaose [extracellular space] => ADP [cytosol] + H+ [cytosol] + Maltohexaose [cytosol] + phosphate [cytosol]
   Genes: U5U_RS07630 or U5U_RS07635 or U5U_RS07620 or U5U_RS07625

108. Maltotriose transport via ABC system, EC 3.6.3
   ATP [cytosol] + H2O [cytosol] + maltotriose [extracellular space] => ADP [cytosol] + H+ [cytosol] + maltotriose [cytosol] + phosphate [cytosol]
   Genes: U5U_RS07630 and U5U_RS07625 and U5U_RS07620 and U5U_RS07635

109. maltose transport via ABC system, EC 3.6.3.19
   ATP [cytosol] + H2O [cytosol] + Maltose [extracellular space] => ADP [cytosol] + H+ [cytosol] + Maltose [cytosol] + phosphate [cytosol]
   Genes: U5U_RS07620 or U5U_RS07620 or (U5U_RS07630 and U5U_RS07625 and U5U_RS07635)

110. maltose transport via PEP:Pyr PTS
   Maltose [extracellular space] + Phosphoenolpyruvate [cytosol] => Maltose 6-phosphate [cytosol] + Pyruvate [cytosol]
   Genes: U5U_RS12290 and U5U_RS07760 and unknown gene and U5U_RS07760

111. Mannose-6-phosphate transport via phosphate antiport
   D-Mannose 6-phosphate [extracellular space] + 2 phosphate [cytosol] => D-Mannose 6-phosphate [cytosol] + 2 phosphate [extracellular space]
   Genes: U5U_RS07660

112. mannose transport via ABC transporter
   ATP [cytosol] + H2O [cytosol] + D-Mannose [extracellular space] => ADP [cytosol] + H+ [cytosol] + D-Mannose [cytosol] + phosphate [cytosol]

113. D-mannose transport via PEP:Pyr PTS
   D-Mannose [extracellular space] + Phosphoenolpyruvate [cytosol] => D-Mannose 6-phosphate [cytosol] + Pyruvate [cytosol]
   Genes: U5U_RS06265 and U5U_RS06265 and U5U_RS12290 and U5U_RS06265 and unknown gene

114. L-methionyl-L-alanine transport via ABC system
   ATP [cytosol] + H2O [cytosol] + L-methionyl-L-alanine [extracellular space] => ADP [cytosol] + H+ [cytosol] + L-methionyl-L-alanine [cytosol] + phosphate [cytosol]
   Genes: (U5U_RS11830 or U5U_RS11850) or (U5U_RS11860 or U5U_RS11820) or (U5U_RS11845 or U5U_RS11825) or U5U_RS05410 or (U5U_RS11835 or U5U_RS11840 or U5U_RS07735)

115. D-methionine transport via ABC system
   ATP [cytosol] + H2O [cytosol] + D-Methionine [extracellular space] => ADP [cytosol] + H+ [cytosol] + D-Methionine [cytosol] + phosphate [cytosol]
   Genes: unknown gene and (U5U_RS08705 or U5U_RS11085) and (U5U_RS11080 or U5U_RS08700)

116. L-methionine S-oxide transport via ABC system
   ATP [cytosol] + H2O [cytosol] + L-Methionine Sulfoxide [extracellular space] => ADP [cytosol] + H+ [cytosol] + L-Methionine Sulfoxide [cytosol] + phosphate [cytosol]
   Genes: (U5U_RS11085 or U5U_RS08705) and unknown gene and (U5U_RS08700 or U5U_RS11080)

117. L-methionine R-oxide transport via ABC system
   ATP [cytosol] + H2O [cytosol] + L-methionine-R-sulfoxide [extracellular space] => ADP [cytosol] + H+ [cytosol] + L-methionine-R-sulfoxide [cytosol] + phosphate [cytosol]
   Genes: unknown gene and (U5U_RS08705 or U5U_RS11085) and (U5U_RS08700 or U5U_RS11080)

118. L-methionine transport via ABC system
   ATP [cytosol] + H2O [cytosol] + L-methionine [extracellular space] => ADP [cytosol] + H+ [cytosol] + L-methionine [cytosol] + phosphate [cytosol]
   Genes: 1158470.3.1283_23.peg or 1158470.3.467_28.peg or 1158470.3.469_26.peg or 1158470.3.923_23.peg

119. L-methionine reversible transport via proton symport
   H+ [extracellular space] + L-methionine [extracellular space] <=> H+ [cytosol] + L-methionine [cytosol]
   Genes: 1158470.3.116.peg

120. Menaquinone Secretion/ Uptake (Menaquinone 8)
   Menaquinone 8 [cytosol] <=> Menaquinone 8 [extracellular space]

121. mannitol transport via PEP:Pyr PTS
   D-Mannitol [extracellular space] + Phosphoenolpyruvate [cytosol] => D-Mannitol 1-phosphate [cytosol] + Pyruvate [cytosol]
   Genes: U5U_RS09115 and U5U_RS09125 and U5U_RS12290 and U5U_RS09115 and unknown gene

122. manganese transport via ABC system, EC 3.6.3.35
   ATP [cytosol] + H2O [cytosol] + Mn2+ [extracellular space] => ADP [cytosol] + H+ [cytosol] + Mn2+ [cytosol] + phosphate [cytosol]
   Genes: U5U_RS10165 and unknown gene and U5U_RS10160 and U5U_RS10170

123. manganese transport in via proton symport
   H+ [extracellular space] + Mn2+ [extracellular space] => H+ [cytosol] + Mn2+ [cytosol]
   Genes: U5U_RS12395

124. Menaquinone 7 secretion
   Menaquinone 7 [cytosol] => Menaquinone 7 [extracellular space]

125. Nicotinic acid transport by proton symport reversible
   H+ [cytosol] + Nicotinate [cytosol] <=> H+ [extracellular space] + Nicotinate [extracellular space]

126. sodium transport out via proton antiport
   H+ [extracellular space] + Sodium [cytosol] => H+ [cytosol] + Sodium [extracellular space]
   Genes: (U5U_RS10150 or U5U_RS05275 or U5U_RS11930) or ((U5U_RS10150 or U5U_RS05275 or U5U_RS11930) and U5U_RS04590)

127. Nicotinamide transport by proton symport reversible
   H+ [cytosol] + Nicotinamide [cytosol] <=> H+ [extracellular space] + Nicotinamide [extracellular space]

128. Transport of Ammonium ion, EC 3.2.1.18
   Ammonium [extracellular space] <=> Ammonium [cytosol]

129. nickel transport via ABC system, EC 3.6.3.24
   ATP [cytosol] + H2O [cytosol] + nickel [extracellular space] => ADP [cytosol] + H+ [cytosol] + nickel [cytosol] + phosphate [cytosol]
   Genes: U5U_RS06540

130. nitrate transport in via proton symport
   H+ [extracellular space] + Nitrate [extracellular space] => H+ [cytosol] + Nitrate [cytosol]
   Genes: U5U_RS05020

131. nitrate transport in via nitrite antiport
   Nitrite [cytosol] + Nitrate [extracellular space] => Nitrite [extracellular space] + Nitrate [cytosol]
   Genes: 1158470.3.178_15.peg

132. O2 transport in via diffusion
   O2 [extracellular space] => O2 [cytosol]

133. Lead (Pb+2) ABC transporter
   ATP [cytosol] + H2O [cytosol] + Lead [cytosol] => ADP [cytosol] + H+ [cytosol] + Lead [extracellular space] + phosphate [cytosol]
   Genes: U5U_RS05850

134. pimelate transport via diffusion, reversible
   Pimelate [extracellular space] <=> Pimelate [cytosol]

135. phosphate transport via ABC system, EC 3.6.3.27
   ATP [cytosol] + H2O [cytosol] + phosphate [extracellular space] => ADP [cytosol] + H+ [cytosol] + 2 phosphate [cytosol]
   Genes: U5U_RS13845 and U5U_RS13840 and U5U_RS13835 and U5U_RS13830

136. PIt6b irreversible
   H+ [extracellular space] + phosphate [extracellular space] => H+ [cytosol] + phosphate [cytosol]
   Genes: U5U_RS10325

137. PIt7ir
   3 Sodium [extracellular space] + phosphate [extracellular space] => 3 Sodium [cytosol] + phosphate [cytosol]
   Genes: U5U_RS07085

138. Pantothenate sodium symporter
   Sodium [extracellular space] + (R)-Pantothenate [extracellular space] => Sodium [cytosol] + (R)-Pantothenate [cytosol]
   Genes: 1158470.3.2413_1.peg

139. Diphosphate export via proton symport
   H+ [cytosol] + Diphosphate [cytosol] => H+ [extracellular space] + Diphosphate [extracellular space]
   Genes: U5U_RS10325

140. Transport of Proline via Pat4
   L-proline [extracellular space] <=> L-proline [cytosol]
   Genes: U5U_RS09875

141. L proline transport in via proton symport
   H+ [extracellular space] + L-proline [extracellular space] => H+ [cytosol] + L-proline [cytosol]
   Genes: U5U_RS09875

142. Na+/Proline-L Symporter
   Sodium [extracellular space] + L-proline [extracellular space] => Sodium [cytosol] + L-proline [cytosol]
   Genes: U5U_RS16800

143. Putrescine-ABC transport, EC 3.6.3.31
   ATP [cytosol] + H2O [cytosol] + Putrescine [extracellular space] => ADP [cytosol] + H+ [cytosol] + phosphate [cytosol] + Putrescine [cytosol]
   Genes: U5U_RS12370 and U5U_RS12365 and U5U_RS12375 and unknown gene and U5U_RS12380 and unknown genes

144. riboflavin transport in via proton symport reversible
   H+ [extracellular space] + Riboflavin [extracellular space] <=> H+ [cytosol] + Riboflavin [cytosol]
   Genes: U5U_RS14295

145. salicin transport via PEP:Pyr PTS
   Phosphoenolpyruvate [cytosol] + Salicin [extracellular space] => Pyruvate [cytosol] + Salicin 6-phosphate [cytosol]
   Genes: unknown gene and U5U_RS12290 and unknown genes

146. D sorbitol transport via PEPPyr PTS
   Phosphoenolpyruvate [cytosol] + D-glucitol [extracellular space] => Pyruvate [cytosol] + D-Sorbitol 6-phosphate [cytosol]
   Genes: unknown genes and U5U_RS12290

147. L-serine reversible transport via proton symport
   H+ [extracellular space] + L-serine [extracellular space] <=> H+ [cytosol] + L-serine [cytosol]
   Genes: U5U_RS15630 or U5U_RS05270

148. Siroheme transport via ABC system
   ATP [cytosol] + H2O [cytosol] + Siroheme [extracellular space] => ADP [cytosol] + H+ [cytosol] + phosphate [cytosol] + Siroheme [cytosol]

149. sulfate transport in via proton symport
   H+ [extracellular space] + sulfate [extracellular space] <=> H+ [cytosol] + sulfate [cytosol]

150. spermidine transport via ABC system, EC 3.6.3.31
   ATP [cytosol] + H2O [cytosol] + Spermidine [extracellular space] => ADP [cytosol] + H+ [cytosol] + phosphate [cytosol] + Spermidine [cytosol]
   Genes: U5U_RS12375 and unknown gene and U5U_RS12370 and U5U_RS12365 and unknown genes and U5U_RS12380

151. succinate transport via proton symport
   H+ [extracellular space] + Succinate [extracellular space] <=> H+ [cytosol] + Succinate [cytosol]

152. sucrose transport via PEP:Pyr PTS, EC 2.7.1.69
   Phosphoenolpyruvate [cytosol] + Sucrose [extracellular space] => Pyruvate [cytosol] + Sucrose 6-phosphate [cytosol]
   Genes: U5U_RS04975 and U5U_RS12290 and unknown gene and U5U_RS04975

153. Thymidine Transport in via Proton Symport Reversible
   H+ [extracellular space] + Thymidine [extracellular space] <=> H+ [cytosol] + Thymidine [cytosol]
   Genes: U5U_RS09610

154. Thymidine Transport in via Sodium Symport
   Sodium [extracellular space] + Thymidine [extracellular space] => Sodium [cytosol] + Thymidine [cytosol]
   Genes: U5U_RS08100

155. thiamine transport via ABC system
   ATP [cytosol] + H2O [cytosol] + Thiamin [extracellular space] => ADP [cytosol] + H+ [cytosol] + phosphate [cytosol] + Thiamin [cytosol]

156. Thiamine Transprot (Passive - Red Blood Cell)
   Thiamin [extracellular space] <=> Thiamin [cytosol]

157. Trimethylamine N-oxide transport via proton symport, reversible
   H+ [extracellular space] + Trimethylamine N-oxide [extracellular space] <=> H+ [cytosol] + Trimethylamine N-oxide [cytosol]

158. Trimethylamine transport via proton symport, reversible
   H+ [extracellular space] + trimethylamine [extracellular space] <=> H+ [cytosol] + trimethylamine [cytosol]

159. trehalose transport via PEP:Pyr PTS, EC 2.7.1.69
   Phosphoenolpyruvate [cytosol] + Trehalose [extracellular space] => Pyruvate [cytosol] + alpha,alpha-Trehalose 6-phosphate [cytosol]
   Genes: U5U_RS12290 and U5U_RS08760 and U5U_RS08760 and unknown gene

160. uracil transport in via proton symport
   H+ [extracellular space] + uracil [extracellular space] => H+ [cytosol] + uracil [cytosol]
   Genes: U5U_RS12895

161. Urea Transport via Facilitate Diffusion
   Urea [extracellular space] <=> Urea [cytosol]
   Genes: U5U_RS04525

162. Uridine Transport in via Proton Symport Reversible
   H+ [extracellular space] + Uridine [extracellular space] <=> H+ [cytosol] + Uridine [cytosol]
   Genes: U5U_RS09610

163. Uridine Transport in via Sodium Symport
   Sodium [extracellular space] + Uridine [extracellular space] => Sodium [cytosol] + Uridine [cytosol]
   Genes: U5U_RS08100

164. L-valine reversible transport via proton symport
   H+ [extracellular space] + L-valine [extracellular space] <=> H+ [cytosol] + L-valine [cytosol]
   Genes: U5U_RS13935 or U5U_RS07485 or U5U_RS08070

165. L-Valine Transport in via Sodium Symport
   Sodium [extracellular space] + L-valine [extracellular space] => Sodium [cytosol] + L-valine [cytosol]
   Genes: 1158470.3.1861_27.peg or 1158470.3.792_27.peg

166. xanthine transport in via proton symport
   H+ [extracellular space] + Xanthine [extracellular space] => H+ [cytosol] + Xanthine [cytosol]
   Genes: 1158470.3.875.peg

167. zinc transport via ABC system, EC 3.6.3.5
   ATP [cytosol] + H2O [cytosol] + Zinc [extracellular space] => ADP [cytosol] + H+ [cytosol] + phosphate [cytosol] + Zinc [cytosol]
   Genes: U5U_RS14990 and U5U_RS14985 and unknown gene

168. Major Facilitator (Mfs) Tcdb:2.A.18.6.3
   L-glutamate [extracellular space] + Sodium [extracellular space] => L-glutamate [cytosol] + Sodium [cytosol]
   Genes: U5U_RS04810

169. Free Diffusion
   formaldehyde [extracellular space] <=> formaldehyde [cytosol]

170. Major Facilitator(MFS) TCDB:2.A.1.14.6
   Chloride [extracellular space] <=> Chloride [cytosol]

171. 7-Aminoclonazepam transport, reversible, hypothetical reaction
   7-Aminoclonazepam [extracellular space] <=> 7-Aminoclonazepam [cytosol]

172. 7-Amino Nitrozepam transport, reversible, hypothetical reaction
   7-Amino Nitrozepam [extracellular space] <=> 7-Amino Nitrozepam [cytosol]

173. Chloramphenicol transport, reversible, hypothetical reaction
   Chloramphenicol [extracellular space] <=> Chloramphenicol [cytosol]

174. Clonazepam transport, reversible, hypothetical reaction
   Clonazepam [extracellular space] <=> Clonazepam [cytosol]

175. Nitrosochloramphenicol transport, reversible, hypothetical reaction
   Nitrosochloramphenicol [extracellular space] <=> Nitrosochloramphenicol [cytosol]

176. Nitrazepam transport, reversible, hypothetical reaction
   Nitrazepam, Benzalin, Neozepam [extracellular space] <=> Nitrazepam, Benzalin, Neozepam [cytosol]

177. Adenosylcobalamin transport via ABC system
   Adenosylcobalamin [extracellular space] + ATP [cytosol] + H2O [cytosol] => Adenosylcobalamin [cytosol] + ADP [cytosol] + H+ [cytosol] + phosphate [cytosol]
   Genes: 1158470.3.1077_55.peg or 1158470.3.2679_55.peg

178. Release of B12 by SIMPle Diffusion
   Adenosylcobalamin [cytosol] => Adenosylcobalamin [extracellular space]

179. Cob(1)alamin transport via ABC system, EC 3.6.3.33
   ATP [cytosol] + Cob(I)alamin [extracellular space] + H2O [cytosol] => ADP [cytosol] + Cob(I)alamin [cytosol] + H+ [cytosol] + phosphate [cytosol]

180. Cobalamin secretion
   Cob(I)alamin [cytosol] => Cob(I)alamin [extracellular space]

181. Copper transport via ABC system, EC 3.6.3.4
   ATP [cytosol] + Cu2+ [extracellular space] + H2O [cytosol] => ADP [cytosol] + Cu2+ [cytosol] + H+ [cytosol] + phosphate [cytosol]
   Genes: U5U_RS05850

182. Copper export via ATPase, EC 3.6.3, 3.6.3.4
   ATP [cytosol] + Cu2+ [cytosol] + H2O [cytosol] => ADP [cytosol] + Cu2+ [extracellular space] + H+ [cytosol] + phosphate [cytosol]
   Genes: U5U_RS05850

183. H+/K+ Gastric/Non-Gastric P-ATPase And ABC ATPase, EC 3.6.3.10, 3.6.3.12
   ATP [cytosol] + H2O [cytosol] + potassium [extracellular space] => ADP [cytosol] + H+ [extracellular space] + potassium [cytosol] + phosphate [cytosol]
   Genes: (U5U_RS06950 or U5U_RS17625) or (U5U_RS06945 or U5U_RS17630) or (U5U_RS06955 or U5U_RS17620)

184. potassium transport via uniport reversible (facilitated diffusion)
   potassium [extracellular space] <=> potassium [cytosol]

185. potassium proton antiporter irreversible
   H+ [extracellular space] + potassium [cytosol] => H+ [cytosol] + potassium [extracellular space]
   Genes: U5U_RS12310

186. ammonium transport out via K+ antiport
   potassium [cytosol] + Ammonium [extracellular space] => potassium [extracellular space] + Ammonium [cytosol]
   Genes: U5U_RS17440

187. magnesium transport via ABC system, EC 3.6.3.2
   ATP [cytosol] + H2O [cytosol] + magnesium [extracellular space] => ADP [cytosol] + H+ [cytosol] + magnesium [cytosol] + phosphate [cytosol]

188. magnesium transport in/out via permease (no H+)
   magnesium [cytosol] <=> magnesium [extracellular space]
   Genes: U5U_RS04820 or U5U_RS04970

189. D-ribose transport out via ABC system
   ATP [cytosol] + H2O [cytosol] + D-ribose [cytosol] => ADP [cytosol] + H+ [cytosol] + phosphate [cytosol] + D-ribose [extracellular space]
   Genes: unknown gene and U5U_RS07895 and unknown genes

190. D-ribose transport via ABC system, EC 3.6.3.17
   ATP [cytosol] + H2O [cytosol] + D-ribose [extracellular space] => ADP [cytosol] + H+ [cytosol] + phosphate [cytosol] + D-ribose [cytosol]
   Genes: (U5U_RS07895 and unknown genes or U5U_RS07900

Subsystem: Transport, extracellular